One subsystem of EMBL GEMs Bulleidia extructa W1219, a genome-scale metabolic model of Bulleidia extructa W1219: 25 reactions and 3 genes.
The model file names no subsystems; reactions are grouped by the subsystem or pathway that their identifiers have in BiGG, VMH, KEGG or MetaCyc, so a group may be only a fragment of its pathway.

1. Acetaldehyde reversible transport
   Acetaldehyde [extracellular space] ⇌ Acetaldehyde [cytosol]
   Genes: none (spontaneous)

2. L arganine reversible transport via proton symport
   L-Arginine [extracellular space] + H+ [extracellular space] → L-Arginine [cytosol] + H+ [cytosol]

3. Benzoate transport (diffusion)
   Benzoate [extracellular space] ⇌ Benzoate [cytosol]
   Genes: none (spontaneous)

4. CO2 transporter via diffusion
   CO2 [extracellular space] ⇌ CO2 [cytosol]
   Genes: none (spontaneous)

5. M-diaminopimelic acid ABC transport
   ATP [cytosol] + H2O [cytosol] + Meso-2,6-Diaminoheptanedioate [extracellular space] → Meso-2,6-Diaminoheptanedioate [cytosol] + ADP [cytosol] + H+ [cytosol] + Phosphate [cytosol]

6. Deoxyribose transport via ABC system
   ATP [cytosol] + H2O [cytosol] + Deoxyribose [extracellular space] → ADP [cytosol] + H+ [cytosol] + Phosphate [cytosol] + Deoxyribose [cytosol]

7. Ethanolamine transport via diffusion  extracellular
   Ethanolamine [extracellular space] ⇌ Ethanolamine [cytosol]

8. Glycerol transport via channel
   Glycerol [cytosol] ⇌ Glycerol [extracellular space]

9. Guanine reversible transport via proton symport
   Guanine [extracellular space] + H+ [extracellular space] → Guanine [cytosol] + H+ [cytosol]
   Genes: WP_006626594.1

10. H2O transport via diffusion
   H2O [extracellular space] ⇌ H2O [cytosol]
   Genes: none (spontaneous)

11. H2St
   Hydrogen sulfide [extracellular space] ⇌ Hydrogen sulfide [cytosol]
   Genes: none (spontaneous)

12. Hypoxanthine reversible transport via proton symport
   H+ [extracellular space] + Hypoxanthine [extracellular space] → H+ [cytosol] + Hypoxanthine [cytosol]
   Genes: WP_006626594.1

13. Potassium reversible transport  via proton symport
   H+ [extracellular space] + Potassium [extracellular space] → H+ [cytosol] + Potassium [cytosol]
   Genes: WP_006626676.1

14. Malate transport via proton symport (3 H)
   3 H+ [extracellular space] + L-Malate [extracellular space] → 3 H+ [cytosol] + L-Malate [cytosol]

15. Maltotetraose transport via ABC system, EC 3.6.3
   ATP [cytosol] + H2O [cytosol] + Maltotetraose [extracellular space] → ADP [cytosol] + H+ [cytosol] + Maltotetraose [cytosol] + Phosphate [cytosol]

16. Melibiose transport in via symport
   H+ [extracellular space] + Melibiose [extracellular space] → H+ [cytosol] + Melibiose [cytosol]

17. Sodium proton antiporter (H:NA is 1.5)
   2 Sodium [cytosol] + 3 H+ [extracellular space] → 3 H+ [cytosol] + 2 Sodium [extracellular space]

18. Ammonia reversible transport
   Ammonium [extracellular space] ⇌ Ammonium [cytosol]
   Genes: none (spontaneous)

19. O2 transport  diffusion
   O2 [extracellular space] ⇌ O2 [cytosol]
   Genes: none (spontaneous)

20. Pantothenate sodium symporter
   Sodium [extracellular space] + (R)-Pantothenate [extracellular space] ⇌ Sodium [cytosol] + (R)-Pantothenate [cytosol]

21. Na+/Proline-L symporter
   Sodium [extracellular space] + L-Proline [extracellular space] → Sodium [cytosol] + L-Proline [cytosol]

22. SO4t4 2
   2 Sodium [extracellular space] + Sulfate [extracellular space] → 2 Sodium [cytosol] + Sulfate [cytosol]

23. Spermidine transport out via proton antiport
   Spermidine [cytosol] + H+ [extracellular space] → H+ [cytosol] + Spermidine [extracellular space]
   Genes: WP_083793751.1

24. Thiamine transport in via proton symport
   H+ [extracellular space] + Thiamin [extracellular space] → H+ [cytosol] + Thiamin [cytosol]

25. L-threonine  via sodium symport
   Sodium [extracellular space] + L-Threonine [extracellular space] → Sodium [cytosol] + L-Threonine [cytosol]

Subsystem: Transport, extracellular